Citrate cycle (TCA cycle) in Synechococcus sp. KORDI-100
Subsystem of KBase model GCF_000737535.1, a genome-scale metabolic model of Synechococcus sp. KORDI-100. It holds 6 reactions and 4 genes.
The model file names no subsystems; reactions are grouped by the subsystem or pathway that their identifiers have in BiGG, VMH, KEGG or MetaCyc, so a group may be only a fragment of its pathway.

1. (S)-malate hydro-lyase (fumarate-forming) (rxn00799_c0), EC 4.2.1.2
   L-Malate <=> H2O + Fumarate  (cytosol)
   Genes: KR100_RS14050

2. Isocitrate:NADP+ oxidoreductase (decarboxylating) (rxn01387_c0), EC 1.1.1.42
   NADP + Isocitrate <=> NADPH + H+ + Oxalosuccinate  (cytosol)
   Genes: KR100_RS02015

3. oxalosuccinate carboxy-lyase (2-oxoglutarate-forming) (rxn00199_c0), EC 1.1.1.42, 4.1.1.-
   H+ + Oxalosuccinate => CO2 + 2-Oxoglutarate  (cytosol)
   Genes: KR100_RS02015

4. isocitrate hydro-lyase (cis-aconitate-forming) (rxn01388_c0), EC 4.2.1.3
   Isocitrate <=> H2O + cis-Aconitate  (cytosol)
   Genes: KR100_RS00670

5. citrate hydro-lyase (cis-aconitate-forming) (rxn00974_c0), EC 4.2.1.3, 4.2.1.4
   Citrate <=> H2O + cis-Aconitate  (cytosol)
   Genes: KR100_RS00670

6. acetyl-CoA:oxaloacetate C-acetyltransferase (thioester-hydrolysing) (rxn00256_c0), EC 2.3.3.1, 2.3.3.16, 2.3.3.3
   H2O + Acetyl-CoA + Oxaloacetate => CoA + H+ + Citrate  (cytosol)
   Genes: KR100_RS13625